Pathway: Furfural degradation - Allobosea sp. F3-2
KEGG pathway bof00365
Organism: Allobosea sp. F3-2 (Prokaryotes > Bacteria > Alphaproteobacteria > Allobosea)
The steps and any description are KEGG's general ones. This genome's genes are matched to them by orthology.
Class: Metabolism > Xenobiotics biodegradation and metabolism

[Reactions]
  Furfural => 2-Furoate. Furfural + H2O + Oxygen <=> 2-Furoate + Hydrogen peroxide (R10212). Catalysed by 5-(hydroxymethyl)furfural/furfural oxidase: FQV39_30935, FQV39_10330.
  2-Furoyl-CoA => S-(5-Hydroxy-2-furoyl)-CoA. 2-Furoyl-CoA + Acceptor + H2O <=> S-(5-Hydroxy-2-furoyl)-CoA + Reduced acceptor (R02987, EC 1.3.99.8). Catalysed by 2-furoyl-CoA dehydrogenase FAD binding subunit: FQV39_09960.
  5-Hydroxymethyl-2-furaldehyde => 2,5-Furandicarboxylate. 5-Hydroxymethyl-2-furaldehyde + 3 Oxygen + 2 H2O <=> 2,5-Furandicarboxylate + 3 Hydrogen peroxide (R10858, EC 1.1.3.47). Catalysed by 5-(hydroxymethyl)furfural/furfural oxidase: FQV39_30935, FQV39_10330.
